Glycerolipid metabolism in Shewanella frigidimarina (strain NCIMB 400)
Subsystem of Path2Models BMID000000140549, a genome-scale metabolic model of Shewanella frigidimarina (strain NCIMB 400). It holds 11 reactions and 20 genes.
The model assigns no subsystems; reactions are grouped by the KEGG pathway of their KEGG reaction, so a group may be only a fragment of its pathway. Arrows are two-way because the pipeline did not curate directions.

1. ATP:(R)-glycerate 3-phosphotransferase (MNXR2756_i), EC 2.7.1.31
   H(+) + 3-phospho-D-glycerate + ADP <=> D-glycerate + ATP  (intracellular)
   Genes: SFRI_RS13555 [Sfri_2642] or MetaCyc_GIXS_2730_MONOMER

2. D-Glyceraldehyde:NAD+ oxidoreductase (MNXR2740_i), EC 1.2.1.3
   H2O + D-glyceraldehyde + NAD(+) <=> 2 H(+) + NADH(2-) + D-glycerate  (intracellular)
   Genes: SFRI_RS04540 [Sfri_0883] or MetaCyc_GIXS_923_MONOMER or MetaCyc_GIXS_3135_MONOMER

3. triacylglycerol acylhydrolase (MNXR32817_i), EC 3.1.1.3, 3.1.1.34, 3.1.1.79
   H2O + a triacylglycerol <=> H(+) + 1,2-diacyl-sn-glycerol + fatty acid anion  (intracellular)
   Genes: SFRI_RS19800 [Sfri_3849]

4. 1,2-diacyl-sn-glycerol acylhydrolase (MNXR26420_i), EC 3.1.1.-, 3.1.1.3, 3.1.1.79
   H2O + 1,2-diacyl-sn-glycerol <=> H(+) + a monoacylglycerol + fatty acid anion  (intracellular)
   Genes: SFRI_RS19800 [Sfri_3849]

5. ATP:1,2-diacylglycerol 3-phosphotransferase (MNXR1417_i), EC 2.7.1.107
   H(+) + a 1,2-diacylglycerol-3-phosphate + ADP <=> ATP + 1,2-diacyl-sn-glycerol  (intracellular)
   Genes: SFRI_RS01255 [Sfri_0237] or SFRI_RS07630 [Sfri_1483] or MetaCyc_GIXS_253_MONOMER or MetaCyc_GIXS_1542_MONOMER

6. 1,2-diacyl-sn-glycerol 3-phosphate phosphohydrolase (MNXR4097_i), EC 3.1.3.4, 3.1.3.81
   1,2-diacyl-sn-glycerol + phosphate <=> a 1,2-diacylglycerol-3-phosphate + H2O  (intracellular)
   Genes: SFRI_RS01255 [Sfri_0237] or SFRI_RS07630 [Sfri_1483]

7. acyl-CoA:1-acyl-sn-glycerol-3-phosphate 2-O-acyltransferase (MNXR7806_i), EC 2.3.1.51
   a 1,2-diacylglycerol-3-phosphate + CoA <=> 1-acyl-sn-glycerol 3-phosphate + acyl-CoA  (intracellular)
   Genes: SFRI_RS18085 [Sfri_3514] or MetaCyc_GIXS_3631_MONOMER

8. acyl-CoA:sn-glycerol-3-phosphate 1-O-acyltransferase (MNXR6027_i), EC 2.3.1.15
   CoA + 1-acyl-sn-glycerol 3-phosphate <=> acyl-CoA + sn-glycerol 3-phosphate(2-)  (intracellular)
   Genes: plsB [Sfri_0261] or plsX [Sfri_1496] or plsY [Sfri_2991] or MetaCyc_GIXS_1555_MONOMER or MetaCyc_GIXS_3104_MONOMER or MetaCyc_GIXS_277_MONOMER

9. acyl-CoA:1,2-diacyl-sn-glycerol O-acyltransferase (MNXR5828_i), EC 2.3.1.20
   CoA + a triacylglycerol <=> acyl-CoA + 1,2-diacyl-sn-glycerol  (intracellular)
   Genes: SFRI_RS19800 [Sfri_3849]

10. ATP:glycerol 3-phosphotransferase (MNXR2771_i), EC 2.7.1.30
   H(+) + sn-glycerol 3-phosphate(2-) + ADP <=> ATP + alditol  (intracellular)
   Genes: glpK [Sfri_3815] or MetaCyc_GIXS_3943_MONOMER

11. sn-glycerol-3-phosphate phosphohydrolase (MNXR2452_i), EC 3.1.3.21
   H2O + sn-glycerol 3-phosphate(2-) <=> alditol + phosphate  (intracellular)
   Genes: glpK [Sfri_3815]